One subsystem of Path2Models BMID000000140934, a genome-scale metabolic model of Robiginitalea biformata (strain ATCC BAA-864 / HTCC2501 / KCTC 12146): 2 reactions and 7 genes.
The model assigns no subsystems; reactions are grouped by the KEGG pathway of their KEGG reaction, so a group may be only a fragment of its pathway. Arrows are two-way because the pipeline did not curate directions.

1. L-tyrosine:2-oxoglutarate aminotransferase, EC 2.6.1.1, 2.6.1.5, 2.6.1.57, 2.6.1.9
   2-oxoglutarate + L-tyrosine zwitterion <=> 3-(4-hydroxyphenyl)pyruvate + L-glutamate  (intracellular)
   Genes: RB2501_02395 or RB2501_02675 or RB2501_04550 or RB2501_14379 or RB2501_15149

2. Prephenate:NAD+ oxidoreductase(decarboxylating), EC 1.3.1.12, 1.3.1.43, 1.3.1.52
   prephenate + NAD(+) <=> NADH(2-) + CO(2) + 3-(4-hydroxyphenyl)pyruvate  (intracellular)
   Genes: RB2501_03050 or MetaCyc_GH7G_3206_MONOMER

Subsystem: Novobiocin biosynthesis